Nucleotide Metabolism in an organism or community that the file does not name
Subsystem of SRR9222047.asm1 (Gibbons-Lab/2021_microbiome_course_data), a genome-scale metabolic model of an organism or community that the file does not name. It holds 39 reactions and 16 genes.
The model file names no subsystems; reactions are grouped by the subsystem or pathway that their identifiers have in BiGG, VMH, KEGG or MetaCyc, so a group may be only a fragment of its pathway.

1. Adenylate kinase (Inorganic triphosphate), EC 2.7.4.3
   AMP + Inorganic triphosphate ⇌ ADP + Diphosphate  (cytosol)
   Genes: k141_8_120

2. Adenylate kinase (Inorganic triphosphate)
   AMP + Inorganic triphosphate ⇌ ADP + Diphosphate  (cytosol)
   Genes: k141_8_120

3. NCAIR synthetase and NCAIR mutase
   5-amino-1-(5-phospho-D-ribosyl)imidazole + ATP + Bicarbonate → 5-amino-1-(5-phospho-D-ribosyl)imidazole-4-carboxylate + ADP + H+ + Phosphate  (cytosol)
   Genes: k141_14_18 and k141_14_19

4. Aspartate carbamoyltransferase
   L-Aspartate + Carbamoyl phosphate → N-Carbamoyl-L-aspartate + H+ + Phosphate  (cytosol)
   Genes: k141_35_159

5. DTTP cytidine 5'-phosphotransferase
   Cytidine + DTTP ⇌ CMP + DTDP + H+  (cytosol)
   Genes: k141_35_416

6. NAD kinase dTTP
   DTTP + Nicotinamide adenine dinucleotide ⇌ DTDP + Nicotinamide adenine dinucleotide phosphate + H+  (cytosol)
   Genes: k141_13_43

7. CMP deaminase, EC 3.5.4.12
   CMP + H2O + H+ → Ammonium + UMP  (cytosol)
   Genes: k141_39_51

8. CTP synthase  NH3, EC 6.3.4.2
   ATP + Ammonium + UTP → ADP + CTP + 2 H+ + Phosphate  (cytosol)
   Genes: k141_49_192

9. Cytidine kinase (ATP)
   ATP + Cytidine → ADP + CMP + H+  (cytosol)
   Genes: k141_35_416

10. Cytidine kinase (GTP)
   Cytidine + GTP → CMP + GDP + H+  (cytosol)
   Genes: k141_35_416

11. Cytidylate kinase (dCMP,dGTP)
   Cytidine + DGTP ⇌ CMP + DGDP + H+  (cytosol)
   Genes: k141_35_416

12. DATP cytidine 5'-phosphotransferase
   Cytidine + DATP → CMP + DADP + H+  (cytosol)
   Genes: k141_35_416

13. DATP uridine 5'-phosphotransferase
   DATP + Uridine → DADP + UMP + H+  (cytosol)
   Genes: k141_35_416

14. DCTP cytidine 5'-phosphotransferase
   Cytidine + DCTP → CMP + DCDP + H+  (cytosol)
   Genes: k141_35_416

15. DGTP uridine 5'-phosphotransferase
   DGTP + Uridine → DGDP + UMP + H+  (cytosol)
   Genes: k141_35_416

16. Dihydoorotic acid dehydrogenase NAD
   (S)-Dihydroorotate + Nicotinamide adenine dinucleotide → H+ + Nicotinamide adenine dinucleotide - reduced + Orotate  (cytosol)
   Genes: k141_7_117 and k141_7_118

17. DTTP uridine 5'-phosphotransferase
   DTTP + Uridine → DTDP + UMP + H+  (cytosol)
   Genes: k141_35_416

18. DUTP cytidine 5'-phosphotransferase
   Cytidine + DUTP → CMP + DUDP + H+  (cytosol)
   Genes: k141_35_416

19. DUTP uridine 5'-phosphotransferase
   DUTP + Uridine → DUDP + UMP + H+  (cytosol)
   Genes: k141_35_416

20. Glutamyl-tRNA synthetase
   ATP + L-Glutamate + TRNA (Glu) → AMP + L-Glutamyl-tRNA(Glu) + Diphosphate  (cytosol)
   Genes: k141_25_15

21. 5-Methylcytosine aminohydrolase, EC 3.5.4.1
   5-Methylcytosine + H2O + H+ → Ammonium + Thymine  (cytosol)
   Genes: k141_25_40

22. 5'-nucleotidase (dUMP)
   DUMP + H2O → Deoxyuridine + Phosphate  (cytosol)
   Genes: k141_7_124

23. Deoxyuridine phosphorylase
   Deoxyuridine + Phosphate ⇌ 2-Deoxy-D-ribose 1-phosphate + Uracil  (cytosol)
   Genes: k141_43_44 or k141_7_18

24. Purine-nucleoside phosphorylase (Deoxyadenosine)
   Deoxyadenosine + Phosphate ⇌ 2-Deoxy-D-ribose 1-phosphate + Adenine  (cytosol)
   Genes: k141_43_44

25. Purine-nucleoside phosphorylase (Deoxyguanosine)
   Deoxyguanosine + Phosphate ⇌ 2-Deoxy-D-ribose 1-phosphate + Guanine  (cytosol)
   Genes: k141_43_44

26. Purine-nucleoside phosphorylase (Deoxyinosine)
   Deoxyinosine + Phosphate ⇌ 2-Deoxy-D-ribose 1-phosphate + Hypoxanthine  (cytosol)
   Genes: k141_43_44

27. Purine-nucleoside phosphorylase (Inosine)
   Inosine + Phosphate ⇌ Hypoxanthine + Alpha-D-Ribose 1-phosphate  (cytosol)
   Genes: k141_43_44

28. Purine-nucleoside phosphorylase (Adenosine)
   Adenosine + Phosphate ⇌ Adenine + Alpha-D-Ribose 1-phosphate  (cytosol)
   Genes: k141_43_44

29. Purine-nucleoside phosphorylase (Xanthosine)
   Phosphate + Xanthosine ⇌ Alpha-D-Ribose 1-phosphate + Xanthine  (cytosol)
   Genes: k141_43_44

30. Pyrimidine-nucleoside phosphorylase (cytosine)
   Cytidine + Phosphate ⇌ Cytosine + Alpha-D-Ribose 1-phosphate  (cytosol)
   Genes: k141_7_18

31. Purine-nucleoside phosphorylase (Guanosine)
   Guanosine + Phosphate → Guanine + Alpha-D-Ribose 1-phosphate  (cytosol)
   Genes: k141_43_44

32. Pyrimidine-nucleoside phosphorylase (uracil)
   Phosphate + Uridine → Alpha-D-Ribose 1-phosphate + Uracil  (cytosol)
   Genes: k141_7_18

33. UTP cytidine 5'-phosphotransferase
   Cytidine + UTP → CMP + UDP + H+  (cytosol)
   Genes: k141_35_416

34. DCTP uridine 5'-phosphotransferase
   DCTP + Uridine → DCDP + UMP + H+  (cytosol)
   Genes: k141_35_416

35. UTP uridine 5'-phosphotransferase
   Uridine + UTP → UDP + UMP + H+  (cytosol)
   Genes: k141_35_416

36. Uridine kinase (ATP:Uridine)
   ATP + Uridine → ADP + UMP + H+  (cytosol)
   Genes: k141_35_416

37. Uridine kinase (GTP:Uridine)
   GTP + Uridine → GDP + UMP + H+  (cytosol)
   Genes: k141_35_416

38. Uridine kinase (ITP:Uridine)
   ITP + Uridine → IDP + UMP + H+  (cytosol)
   Genes: k141_35_416

39. ITP cytidine 5'-phosphotransferase
   Cytidine + ITP → CMP + IDP + H+  (cytosol)
   Genes: k141_43_26

Genes: k141_8_120, k141_14_18, k141_14_19, k141_35_159, k141_35_416, k141_39_51, k141_49_192, k141_7_117, k141_7_118, k141_43_44, k141_7_18, k141_25_15, k141_25_40, k141_13_43, k141_7_124, k141_43_26